One subsystem of AGORA2 Staphylococcus aureus subsp aureus 21189, a genome-scale metabolic model of Staphylococcus aureus subsp aureus 21189, version 2.01: 3 reactions and 2 genes.

reaction | equation | compartment | EC | gene rule | PMID
6, 7-Dihydropteridine Reductase | 6,7-dihydrobiopterin + H+ + NADH -> NAD+ + 5,6,7,8-tetrahydrobiopterin | cytosol | 1.5.1.34 | SA21189_RS09210 | -
GTP Cyclohydrolase I | GTP + H2O -> 7,8-dihydroneopterin 3-triphosphate(4-) + Formate + H+ | cytosol | 3.5.4.16 | 904725.3.893_2.peg | -
NADPH:6, 7-Dihydropteridine Oxidoreductase Ec:1.5.1.34 | 6,7-dihydrobiopterin + H+ + NADPH -> NADP+ + 5,6,7,8-tetrahydrobiopterin | cytosol | - | SA21189_RS09210 | -

Genes: SA21189_RS09210, 904725.3.893_2.peg

Subsystem: Tetrahydrobiopterin metabolism